Cardiolipin Biosynthesis CL(14:0/18:0/18:0/20:4(5Z,8Z,11Z,14Z)) (SMP0096699, PW097722)

Organism: Drosophila melanogaster
Category: Metabolic

Summary
Cardiolipin (CL) is an important component of the inner mitochondrial membrane where it constitutes about 20% of the total lipid composition. It is essential for the optimal function of numerous enzymes that are involved in mitochondrial energy metabolism (Wikipedia). Cardiolipin biosynthesis occurs mainly in the mitochondria, but there also exists an alternative synthesis route for CDP-diacylglycerol that takes place in the endoplasmic reticulum. This second route may supplement this pathway. All membrane-localized enzymes are coloured dark green in the image. First, dihydroxyacetone phosphate (or glycerone phosphate) from glycolysis is used by the cytosolic enzyme glycerol-3-phosphate dehydrogenase [NAD(+)] to synthesize sn-glycerol 3-phosphate. Second, the mitochondrial outer membrane enzyme glycerol-3-phosphate acyltransferase esterifies an acyl-group to the sn-1 position of sn-glycerol 3-phosphate to form 1-acyl-sn-glycerol 3-phosphate (lysophosphatidic acid or LPA). Third, the enzyme 1-acyl-sn-glycerol-3-phosphate acyltransferase converts LPA into phosphatidic acid (PA or 1,2-diacyl-sn-glycerol 3-phosphate) by esterifying an acyl-group to the sn-2 position of the glycerol backbone. PA is then transferred to the inner mitochondrial membrane to continue cardiolipin synthesis. Fourth, magnesium-dependent phosphatidate cytidylyltransferase catalyzes the conversion of PA into CDP-diacylglycerol. Fifth, CDP-diacylglycerol--glycerol-3-phosphate 3-phosphatidyltransferase synthesizes phosphatidylglycerophosphate (PGP). Sixth, phosphatidylglycerophosphatase and protein-tyrosine phosphatase dephosphorylates PGP to form phosphatidylglycerol (PG). Last, cardiolipin synthase catalyzes the synthesis of cardiolipin by transferring a phosphatidyl group from a second CDP-diacylglycerol to PG. It requires a divalent metal cation cofactor.

Reactions and transport
1. NADH + Dihydroxyacetone phosphate + Hydrogen Ion => NAD + Glycerol 3-phosphate; catalysed by Glycerol-3-phosphate dehydrogenase [NAD(+)], cytoplasmic (Gpdh)
2. Tetradecanoyl-CoA + Glycerol 3-phosphate => Coenzyme A + LPA(14:0/0:0); catalysed by BcDNA.GH07066 (mino)
3. Stearoyl-CoA + LPA(14:0/0:0) => Coenzyme A + PA(14:0/18:0); catalysed by 1-acyl-sn-glycerol-3-phosphate acyltransferase (Agpat1)
4. Transport: PA(14:0/18:0) [Mitochondrial Outer Membrane] => PA(14:0/18:0) [Mitochondrial Inner Membrane]
5. Cytidine triphosphate + PA(14:0/18:0) => CDP-DG(14:0/18:0) + Pyrophosphate; catalysed by Phosphatidate cytidylyltransferase (CdsA-RA); EC 2.7.7.41
6. CDP-DG(14:0/18:0) + Glycerol 3-phosphate => Cytidine monophosphate + PGP(14:0/18:0); catalysed by CDP-diacylglycerol--glycerol-3-phosphate 3-phosphatidyltransferase (PL D); EC 2.7.8.5
7. Water + PGP(14:0/18:0) => PG(14:0/18:0) + Phosphate; catalysed by Phosphatidylglycerophosphatase and protein-tyrosine phosphatase 1 (PTPMT1)
8. CDP-DG(18:0/20:4(5Z,8Z,11Z,14Z)) + PG(14:0/18:0) => Cytidine monophosphate + CL(14:0/18:0/18:0/20:4(5Z,8Z,11Z,14Z)); catalysed by Probable cardiolipin synthase (CMP-forming) (CLS)

Linked pathways
Glycolysis via Dihydroxyacetone phosphate

Proteins
Phosphatidate cytidylyltransferase (CdsA-RA, B6IDT4); BcDNA.GH07066 (mino, Q9Y137); 1-acyl-sn-glycerol-3-phosphate acyltransferase (Agpat1, Q9VYJ4); Glycerol-3-phosphate dehydrogenase [NAD(+)], cytoplasmic (Gpdh, Q9VML0); CDP-diacylglycerol--glycerol-3-phosphate 3-phosphatidyltransferase (PL D, Q9VE36); Phosphatidylglycerophosphatase and protein-tyrosine phosphatase 1 (PTPMT1, Q9VCI6); Probable cardiolipin synthase (CMP-forming) (CLS, Q9VBN4)

Metabolites
CDP-DG(14:0/18:0); CDP-DG(18:0/20:4(5Z,8Z,11Z,14Z)); CL(14:0/18:0/18:0/20:4(5Z,8Z,11Z,14Z)); Coenzyme A; Cytidine monophosphate; Cytidine triphosphate; Dihydroxyacetone phosphate; Glycerol 3-phosphate; Hydrogen Ion; LPA(14:0/0:0); NAD; NADH; PA(14:0/18:0); PG(14:0/18:0); PGP(14:0/18:0); Phosphate; Pyrophosphate; Stearoyl-CoA; Tetradecanoyl-CoA; Water